Citric acid cycle in Salmonella enterica subsp enterica serovar Enteritidis str 8b 1
Subsystem of AGORA2 Salmonella enterica subsp enterica serovar Enteritidis str 8b 1, a genome-scale metabolic model of Salmonella enterica subsp enterica serovar Enteritidis str 8b 1, version 2.01. It holds 23 reactions and 39 genes.

1. aconitase (half-reaction A, Citrate hydro-lyase) (ACONTa), EC 4.2.1.3
   Citrate ⇌ cis-Aconitate + H2O  (cytosol)
   Genes: SEEE8B1_RS38865 or ((WP_000099470.1 or SEEE8B1_RS28070) and SEEE8B1_RS28070)

2. aconitase (half-reaction B, Isocitrate hydro-lyase) (ACONTb), EC 4.2.1.3
   cis-Aconitate + H2O ⇌ Isocitrate  (cytosol)
   Genes: SEEE8B1_RS38865 or (SEEE8B1_RS28070 and (SEEE8B1_RS28070 or WP_000099470.1))

3. isocitrate dehydrogenase NAD irreversible (ICDHxi)
   Isocitrate + NAD+ → 2-Oxoglutarate + CO2 + NADH  (cytosol)

4. 2-oxoglutarate dehydrogenase (r0163c), EC 1.2.4.2
   2-Oxoglutarate + H+ + Thiamine diphosphate → 3-Carboxy-1-hydroxypropyl-ThPP + CO2  (cytosol)
   Genes: 930769.3.1662_11.peg or 930769.3.1663_12.peg or 930769.3.3072_13.peg

5. 3-Carboxy-1-hydroxypropyl-ThPP:lipoamide (3CARLPDH), EC 1.2.4.2
   3-Carboxy-1-hydroxypropyl-ThPP + lipoamide ⇌ S-Succinyldihydrolipoamide + Thiamine diphosphate  (cytosol)
   Genes: 930769.3.1662_11.peg or 930769.3.1663_12.peg or 930769.3.3072_13.peg

6. Isocitrate Dehydrogenase (NADP) (ICDHy), EC 1.1.1.42
   Isocitrate + NADP+ → 2-Oxoglutarate + CO2 + NADPH  (cytosol)
   Genes: 930769.3.4439_7.peg

7. Isocitrate lyase (ICL), EC 4.1.3.1
   Isocitrate → glyoxylate + Succinate  (cytosol)
   Genes: 930769.3.257_41.peg

8. succinate dehydrogenase (SUCD1i)
   FAD + Succinate → FADH2 + Fumarate  (cytosol)

9. fumarate reductase (FRD2), EC 1.3.99.1
   Fumarate + Menaquinol 8 → Menaquinone 8 + Succinate  (cytosol)
   Genes: 930769.3.402_26.peg or 930769.3.403_24.peg

10. succinate dehydrogenase (irreversible) (menaquinone8) (SUCDimq)
   Menaquinone 8 + Succinate → Fumarate + Menaquinol 8  (cytosol)
   Genes: 930769.3.1658_29.peg or 930769.3.1659_33.peg

11. fumarate reductase (FRD3), EC 1.3.99.1
   2-Demethylmenaquinol 8 + Fumarate → 2-Demethylmenaquinone 8 + Succinate  (cytosol)
   Genes: 930769.3.402_26.peg or 930769.3.403_24.peg

12. succinate dehydrogenase (irreversible) (SUCDi), EC 1.3.5.2
   Ubiquinone-8 + Succinate → Fumarate + Ubiquinol-8  (cytosol)
   Genes: 930769.3.1658_29.peg or 930769.3.1659_33.peg

13. fumarate reductase (FRD7), EC 1.3.99.1
   Fumarate + Ubiquinol-8 → Ubiquinone-8 + Succinate  (cytosol)

14. succinyl-CoA synthetase (ADP-forming) (SUCOAS), EC 6.2.1.5
   ATP + CoA + Succinate ⇌ ADP + phosphate + Succinyl-CoA  (cytosol)
   Genes: 930769.3.1664_21.peg or 930769.3.1665_20.peg

15. succinyl-CoA:enzyme N6-(dihydrolipoyl)lysine S-succinyltransferase, irreversible (r0556ci)
   dihydrolipoamide + Succinyl-CoA → S-Succinyldihydrolipoamide + CoA  (cytosol)
   Genes: 930769.3.1662_11.peg or 930769.3.1663_12.peg or 930769.3.3072_13.peg

16. Fumarase (FUM), EC 4.2.1.2
   Fumarate + H2O ⇌ L-malate  (cytosol)
   Genes: 930769.3.363_35.peg or 930769.3.388_36.peg or 930769.3.4193_36.peg or 930769.3.4194_34.peg

17. Malate Dehydrogenase (MDH), EC 1.1.1.299, 1.1.1.37
   L-malate + NAD+ ⇌ H+ + NADH + Oxaloacetate  (cytosol)
   Genes: 930769.3.2420_38.peg or 930769.3.2743_38.peg

18. ITP oxaloacetate carboxy lyase adding ITP phosphoenolpyruvate forming, irreversible (OAACLi)
   ITP(3-) + Oxaloacetate → CO2 + IDP(3-) + Phosphoenolpyruvate  (cytosol)
   Genes: WP_001575134.1 or SEEE8B1_RS43010

19. Oxaloacetate synthase, reversible (OAASr), EC 2.3.3.1, 2.3.3.3, 4.1.3.7
   Citrate + CoA + H+ ⇌ Acetyl-CoA + H2O + Oxaloacetate  (cytosol)
   Genes: 930769.3.1657.peg

20. phosphoenolpyruvate carboxykinase (PPCK), EC 4.1.1.49
   ATP + Oxaloacetate → ADP + CO2 + Phosphoenolpyruvate  (cytosol)
   Genes: SEEE8B1_RS29050

21. malic enzyme (NAD) (ME1), EC 1.1.1.38
   L-malate + NAD+ → CO2 + NADH + Pyruvate  (cytosol)
   Genes: WP_000447951.1 or SEEE8B1_RS43535

22. Citrate Lyase (CITL), EC 4.1.3.6
   Citrate → Acetate + Oxaloacetate  (cytosol)
   Genes: (SEEE8B1_RS38365 or SEEE8B1_RS31670) or (SEEE8B1_RS31665 or SEEE8B1_RS38370) or (SEEE8B1_RS31675 or SEEE8B1_RS38360)

23. succinate dehyrdogenase (SUCD4), EC 1.3.99.1
   FADH2 + Ubiquinone-8 ⇌ FAD + Ubiquinol-8  (cytosol)
   Genes: ((SEEE8B1_RS26390 or SEEE8B1_RS32175) and (WP_000775561.1 or SEEE8B1_RS26395 or SEEE8B1_RS32170)) or SEEE8B1_RS32160 or SEEE8B1_RS32165